Organism: Rattus norvegicus
Category: Metabolite Pathway / Metabolic
Propagated by homology from SMP0015

Description
Phosphatidylethanolamines (PE) are a class of phospholipids that incorporate a phosphoric acid headgroup into a diacylglycerol backbone. They are the second most abundant phospholipid in eukaryotic cell membranes, and contrary to phosphatidylcholine, it is concentrated with phosphatidylserine in the cell membrane's inner leaflet. In the visualization, all enzymes that are dark green in colour are membrane-localized. The first pathway synthesizes phosphatidylethanolamine from ethanolamine via the Kennedy pathway. First, the cytosol-localized enzyme choline/ethanolamine kinase catalyzes the conversion of choline into phosphocholine. Second, choline-phosphate cytidylyltransferase, localized to the endoplasmic reticulum membrane, catalyzes the conversion of phosphocholine to CDP-choline. Last, choline/ethanolaminephosphotransferase catalyzes phosphatidylcholine biosynthesis from CDP-choline. It requires either magnesium or manganese ions as cofactors. Phosphatidylethanolamine is also synthesized from phosphatidylserine at the mitochondrial inner membrane by phosphatidylserine decarboxylase. Phosphatidylserine, itself, is synthesized using a base-exchange reaction with phosphatidylcholine. This reaction is catalyzed by phosphatidylserine synthase which is located in the endoplasmic reticulum membrane.

Reactions
1. PC(20:0/22:2(13Z,16Z)) + L-Serine => Choline + PS(20:0/22:2(13Z,16Z)); catalyst: Phosphatidylserine synthase 1 (Ptdss1); EC 2.7.8.-
2. Transport: PS(20:0/22:2(13Z,16Z)) [Endoplasmic Reticulum Membrane] => PS(20:0/22:2(13Z,16Z)) [Mitochondrial Inner Membrane]
3. PS(20:0/22:2(13Z,16Z)) => PE(20:0/22:2(13Z,16Z)) + Carbon dioxide; catalyst: Phosphatidylserine decarboxylase proenzyme, mitochondrial (Pisd)
4. Transport: PE(20:0/22:2(13Z,16Z)) [Endoplasmic Reticulum Membrane] => PE(20:0/22:2(13Z,16Z)) [Mitochondrial Inner Membrane]
5. Ethanolamine + Adenosine triphosphate => Adenosine diphosphate + Hydrogen Ion + O-Phosphoethanolamine; catalyst: Choline/ethanolamine kinase (Chka); EC 2.7.1.82
6. Cytidine triphosphate + O-Phosphoethanolamine => CDP-Ethanolamine + Pyrophosphate; catalyst: Ethanolamine-phosphate cytidylyltransferase (Pcyt2); EC 2.7.7.14
7. CDP-Ethanolamine + DG(20:0/22:2(13Z,16Z)/0:0) => Cytidine monophosphate + PE(20:0/22:2(13Z,16Z)); catalyst: Cholinephosphotransferase 1 (Chpt1)

Linked pathways
Phosphatidylcholine Biosynthesis via PC(20:0/22:2(13Z,16Z))

Proteins
Phosphatidylserine decarboxylase proenzyme, mitochondrial (Pisd, D3ZAW2); Phosphatidylserine synthase 1 (Ptdss1, Q5PQL5); Ethanolamine-phosphate cytidylyltransferase (Pcyt2, O88637); Choline kinase alpha (Chka, Q01134); Cholinephosphotransferase 1 (Chpt1, Q66H21)

Metabolites
Adenosine diphosphate; Adenosine triphosphate; CDP-Ethanolamine; Carbon dioxide; Choline; Cytidine monophosphate; Cytidine triphosphate; DG(20:0/22:2(13Z,16Z)/0:0); Ethanolamine; Hydrogen Ion; L-Serine; O-Phosphoethanolamine; PC(20:0/22:2(13Z,16Z)); PE(20:0/22:2(13Z,16Z)); PS(20:0/22:2(13Z,16Z)); Pyrophosphate

References
PMID 15057822, PMID 15632090, PMID 22673903, PMID 15489334, PMID 6862014, PMID 2618245

Pathway: Phosphatidylethanolamine Biosynthesis PE(20:0/22:2(13Z,16Z)) (SMP0087772, PW088791)